One subsystem of NceranaeBRL01 (maureencarey/paradigm), a genome-scale metabolic model of an organism or community that the file does not name: 44 reactions and 17 genes.
The model file names no subsystems; reactions are grouped by the subsystem or pathway that their identifiers have in BiGG, VMH, KEGG or MetaCyc, so a group may be only a fragment of its pathway.

reaction | equation | compartment | EC | gene rule | PMID
Adenosine kinase | Adenosine + ATP => ADP + AMP + H+ | cytosol | 2.7.1.20, 2.7.1.74 | NCER_102036-t26_1-p1 | -
Ribonucleoside-diphosphate reductase (ADP) (glutaredoxin) | ADP + Glutaredoxin (reduced) => DADP + Glutaredoxin (oxidized) + H2O | cytosol | - | (NCER_100976-t26_1-p1 and NCER_101563-t26_1-p1) or NCER_100976-t26_1-p1 or NCER_101563-t26_1-p1 | -
Nucleoside-diphosphate kinase (ATP:dADP) | ATP + DADP => ADP + DATP | cytosol | 2.7.4.6 | NCER_101309-t26_1-p1 or NCER_102036-t26_1-p1 | -
Ribonucleoside-diphosphate reductase (GDP) (glutaredoxin) | GDP + Glutaredoxin (reduced) => DGDP + Glutaredoxin (oxidized) + H2O | cytosol | - | (NCER_100976-t26_1-p1 and NCER_101563-t26_1-p1) or NCER_100976-t26_1-p1 or NCER_101563-t26_1-p1 | -
Nucleoside-diphosphate kinase (ATP:dGDP) | ATP + DGDP => ADP + DGTP | cytosol | 2.7.4.6 | NCER_101309-t26_1-p1 or NCER_102036-t26_1-p1 | -
Nucleoside triphosphate pyrophosphorylase (dgtp) | DGTP + H2O => DGMP + H+ + Diphosphate | cytosol | 3.6.1.9, 3.6.1.-, 3.6.1.19 | NCER_101274-t26_1-p1 | -
Deoxyguanylate kinase (dGMP:ATP) | ATP + DGMP => ADP + DGDP | cytosol | 2.7.4.13, 2.7.4.12, 2.7.4.8 | NCER_101104-t26_1-p1 | -
Nucleoside triphosphatase  dGTP | DGTP + H2O => DGDP + H+ + Phosphate | cytosol | 3.6.1.15 | NCER_101274-t26_1-p1 | -
Ribonucleoside-diphosphate reductase (UDP) (glutaredoxin) | Glutaredoxin (reduced) + UDP => DUDP + Glutaredoxin (oxidized) + H2O | cytosol | - | (NCER_100976-t26_1-p1 and NCER_101563-t26_1-p1) or NCER_100976-t26_1-p1 or NCER_101563-t26_1-p1 | -
Nucleoside-diphosphate kinase (ATP:dUDP) | ATP + DUDP => ADP + DUTP | cytosol | 2.7.4.6 | NCER_101309-t26_1-p1 or NCER_102036-t26_1-p1 | -
DUTP diphosphatase | DUTP + H2O => DUMP + H+ + Diphosphate | cytosol | 3.6.1.23, 3.6.1.9, 3.6.1.- | NCER_100878-t26_1-p1 or NCER_101274-t26_1-p1 | -
Uridylate kinase (dUMP) | ATP + DUMP => ADP + DUDP | cytosol | 2.7.4.9, 2.7.4.13, 2.7.4.4 | NCER_101209-t26_1-p1 | -
Deoxyadenylate kinase | ATP + DAMP => ADP + DADP | cytosol | 2.7.4.11, 2.7.4.3, 2.7.4.13 | (NCER_102036-t26_1-p1 and NCER_102036-t26_1-p1) or NCER_100453-t26_1-p1 or NCER_101317-t26_1-p1 or NCER_102036-t26_1-p1 | -
Guanine deaminase | Guanine + H2O + H+ => Ammonium + Xanthine | cytosol | 3.5.4.3 | NCER_102475-t26_1-p1 | -
Nucleoside-triphosphatase (GTP) | GTP + H2O => GDP + H+ + Phosphate | cytosol | 3.6.1.5, 3.6.5.1, 3.6.5.3, 3.6.5.6, 3.6.5.2, 3.6.5.4, 3.6.1.15, 3.6.5.5 | NCER_101274-t26_1-p1 | -
Nucleoside triphosphate pyrophosphorylase (ditp) | DITP(4-) + H2O => DIMP C10H12N4O7P + H+ + Diphosphate | cytosol | 3.6.1.66, 3.6.1.- | NCER_101274-t26_1-p1 | -
Nucleoside triphosphate pyrophosphorylase (xtp) | H2O + XTP => H+ + Diphosphate + Xanthosine 5'-phosphate | cytosol | 3.6.1.66, 3.6.1.- | NCER_101274-t26_1-p1 | -
Adentylate kinase (GTP) | AMP + GTP => ADP + GDP | cytosol | 2.7.4.10, 2.7.4.4 | NCER_101104-t26_1-p1 or NCER_102036-t26_1-p1 | -
Ap4A synthetase | 2 ATP + H+ => P1,P4-Bis(5'-adenosyl) tetraphosphate + Diphosphate | cytosol | 2.7.7 | NCER_100909-t26_1-p1 | -
Ap4A hydrolase | P1,P4-Bis(5'-adenosyl) tetraphosphate + H2O => 2 ADP + 2 H+ | cytosol | 3.6.1.41 | NCER_100351-t26_1-p1 | -
Cytosine deaminase | Cytosine + H2O + H+ => Ammonium + Uracil | cytosol | 3.5.4.1 | NCER_102475-t26_1-p1 | -
Cytidine deaminase | Cytidine + H2O + H+ => Ammonium + Uridine | cytosol | 3.5.4.5 | NCER_101234-t26_1-p1 | -
Deoxycytidine deaminase | Deoxycytidine + H2O + H+ => Deoxyuridine + Ammonium | cytosol | 3.5.4.5 | NCER_101234-t26_1-p1 | -
DTMP kinase | ATP + DTMP => ADP + DTDP | cytosol | 2.7.4.9, 2.7.4.13, 2.7.4.12 | NCER_102294-t26_1-p1 | -
Nucleoside-diphosphate kinase (ATP:dTDP) | ATP + DTDP => ADP + DTTP | cytosol | 2.7.4.6 | NCER_101309-t26_1-p1 or NCER_102036-t26_1-p1 | -
Nucleoside-diphosphate kinase (ATP:GDP) | ATP + GDP => ADP + GTP | cytosol | 2.7.4.6 | NCER_101309-t26_1-p1 or NCER_102036-t26_1-p1 | -
Nucleoside-diphosphate kinase (ATP:UDP) | ATP + UDP => ADP + UTP | cytosol | 2.7.4.6 | NCER_101309-t26_1-p1 or NCER_102036-t26_1-p1 | -
Nucleoside triphosphate pyrophosphorylase (utp) | H2O + UTP => H+ + Diphosphate + UMP | cytosol | 3.6.1.8, 3.6.1.9 | NCER_101274-t26_1-p1 | -
UMP kinase | ATP + UMP => ADP + UDP | cytosol | 2.7.4.22, 2.7.4.14, 2.7.4.4 | NCER_101209-t26_1-p1 | -
Ribonucleoside-diphosphate reductase (GDP) | GDP + Reduced thioredoxin => DGDP + H2O + Oxidized thioredoxin | cytosol | 1.17.4.1 | (NCER_101343-t26_1-p1 and NCER_101672-t26_1-p1) or NCER_100976-t26_1-p1 or NCER_101343-t26_1-p1 | -
Adenylate kinase | AMP + ATP => 2 ADP | cytosol | 2.7.4.3 | NCER_101317-t26_1-p1 or NCER_102036-t26_1-p1 | -
Adentylate kinase (ITP) | AMP + ITP => ADP + IDP | cytosol | - | NCER_102036-t26_1-p1 | -
Cytidylate kinase (CMP) | ATP + CMP => ADP + CDP | cytosol | 2.7.4.25, 2.7.4.14 | NCER_101209-t26_1-p1 | -
Nucleoside-diphosphate kinase (ATP:CDP) | ATP + CDP => ADP + CTP | cytosol | 2.7.4.6 | NCER_101309-t26_1-p1 or NCER_102036-t26_1-p1 | -
Nucleoside-triphosphatase (CTP) | CTP + H2O => CDP + H+ + Phosphate | cytosol | 3.6.1.5, 3.6.1.15 | NCER_101274-t26_1-p1 | -
Ribonucleoside-diphosphate reductase (CDP) | CDP + Reduced thioredoxin => DCDP + H2O + Oxidized thioredoxin | cytosol | 1.17.4.1 | (NCER_101343-t26_1-p1 and NCER_101672-t26_1-p1) or NCER_100976-t26_1-p1 or NCER_101343-t26_1-p1 | -
Nucleoside-diphosphate kinase (ATP:dCDP) | ATP + DCDP => ADP + DCTP | cytosol | 2.7.4.6 | NCER_101309-t26_1-p1 or NCER_102036-t26_1-p1 | -
Ribonucleoside-diphosphate reductase (CDP) (glutaredoxin) | CDP + Glutaredoxin (reduced) => DCDP + Glutaredoxin (oxidized) + H2O | cytosol | - | (NCER_100976-t26_1-p1 and NCER_101563-t26_1-p1) or NCER_100976-t26_1-p1 or NCER_101563-t26_1-p1 | -
Cytidylate kinase (dCMP) | ATP + DCMP => ADP + DCDP | cytosol | 2.7.4.25, 2.7.4.13, 2.7.4.14 | NCER_101209-t26_1-p1 | -
Nucleoside triphosphate pyrophosphorylase (gtp) | GTP + H2O => GMP + H+ + Diphosphate | cytosol | 3.6.1.8, 3.6.1.9, 3.6.1.- | NCER_101274-t26_1-p1 | -
Guanylate kinase (GMP:ATP) | ATP + GMP => ADP + GDP | cytosol | 2.7.4.8 | NCER_101104-t26_1-p1 | -
Nucleoside triphosphate pyrophosphorylase (itp) | H2O + ITP => H+ + IMP + Diphosphate | cytosol | 3.6.1.8, 3.6.1.9, 3.6.1.- | NCER_101274-t26_1-p1 | -
Ribonucleoside-diphosphate reductase (ADP) | ADP + Reduced thioredoxin => DADP + H2O + Oxidized thioredoxin | cytosol | 1.17.4.1 | (NCER_101343-t26_1-p1 and NCER_101672-t26_1-p1) or NCER_100976-t26_1-p1 or NCER_101343-t26_1-p1 | -
Ribonucleoside-diphosphate reductase (UDP) | Reduced thioredoxin + UDP => DUDP + H2O + Oxidized thioredoxin | cytosol | 1.17.4.1 | (NCER_101343-t26_1-p1 and NCER_101672-t26_1-p1) or NCER_100976-t26_1-p1 or NCER_101343-t26_1-p1 | -

Genes: NCER_102036-t26_1-p1, NCER_100878-t26_1-p1, NCER_101274-t26_1-p1, NCER_101309-t26_1-p1, NCER_100976-t26_1-p1, NCER_101563-t26_1-p1, NCER_101343-t26_1-p1, NCER_101672-t26_1-p1, NCER_100453-t26_1-p1, NCER_101317-t26_1-p1, NCER_101104-t26_1-p1, NCER_102475-t26_1-p1, NCER_101209-t26_1-p1, NCER_100909-t26_1-p1, NCER_101234-t26_1-p1, NCER_102294-t26_1-p1, NCER_100351-t26_1-p1

Subsystem: Nucleotide Salvage Pathway